One subsystem of Path2Models BMID000000142350, a genome-scale metabolic model of Megamonas hypermegale ART12/1: 4 reactions and 4 genes.
The model assigns no subsystems; reactions are grouped by the KEGG pathway of their KEGG reaction, so a group may be only a fragment of its pathway. Arrows are two-way because the pipeline did not curate directions.

- H2O + (2E)-Octadecenoyl-[acp] <-> 3-Hydroxyoctadecanoyl-[acp] in the intracellular. R07764 (EC 4.2.1.134), encoded by MHY_00610.
- H(+) + 3-Oxostearoyl-[acp] + NADPH <-> 3-Hydroxyoctadecanoyl-[acp] + NADP(+) in the intracellular. R07763 (EC 1.1.1.100), encoded by MHY_17600.
- H(+) + 3-oxooctadecanoyl-CoA(4-) + NADPH <-> 3-hydroxyoctadecanoyl-CoA(4-) + NADP(+) in the intracellular. R07759 (EC 1.1.1.-, 1.1.1.211, 1.1.1.330), encoded by MHY_17600.
- H(+) + NADH(2-) + (2E)-Octadecenoyl-[acp] <-> Octadecanoyl-[acyl-carrier protein] + NAD(+) in the intracellular. R07765 (EC 1.3.1.93), encoded by MHY_17630 or MHY_24090.

Subsystem: Biosynthesis of unsaturated fatty acids